Ubiquinone and other terpenoid-quinone biosynthesis in Saccharomyces cerevisiae S288C
Subsystem of The Consensus Genome-Scale Metabolic Model of Yeast (hongzhonglu/digital_cell_course), a genome-scale metabolic model of Saccharomyces cerevisiae S288C. It holds 4 reactions and 2 genes.

- 3-hexaprenyl-4-hydroxybenzoic acid + 0.5 oxygen => 3-hexaprenyl-4,5-dihydroxybenzoic acid in the cytoplasm. 3-hexaprenyl-4,5-dihydroxybenzoate hydroxylase, encoded by YAH1 [YPL252C] or ARH1 [YDR376W]. PMID 15792955. KEGG R06865; MetaNetX MNXR110601.
- 4-hydroxybenzoyl-CoA + H2O => 4-hydroxybenzoate + CoA + H+ in the mitochondrion. 4-hydroxybenzoate formation, no gene assigned. PMID 11583838. KEGG R01301; MetaNetX MNXR95011.
- geranylgeranyl diphosphate + isopentenyl diphosphate => diphosphate + pentaprenyl diphosphate in the cytoplasm. geranylgeranyltranstransferase, no gene assigned. PMID 15792955. KEGG R07475; MetaNetX MNXR100137.
- chorismate => 4-hydroxybenzoate + pyruvate in the cytoplasm. chorismate pyruvate lyase, no gene assigned. KEGG R01302; MetaNetX MNXR96711.

Genes: YAH1, ARH1